One subsystem of Path2Models BMID000000141921, a genome-scale metabolic model of Butyrivibrio proteoclasticus (strain ATCC 51982 / DSM 14932 / B316): 10 reactions and 10 genes.
The model assigns no subsystems; reactions are grouped by the KEGG pathway of their KEGG reaction, so a group may be only a fragment of its pathway. Arrows are two-way because the pipeline did not curate directions.

reaction | equation | compartment | EC | gene rule | PMID
L-glutamate:tRNA(Glu) ligase (AMP-forming) | ATP + L-glutamate + tRNA(Glu) <=> diphosphate(3-) + AMP + L-glutamyl-tRNA(Glu) | intracellular | 6.1.1.17, 6.1.1.24 | bpr_I1497 or MetaCyc_GHKV_1522_MONOMER | -
ATP:cob(I)yrinic acid-a,c-diamide Cobeta-adenosyltransferase | H(+) + ATP + Cob(I)yrinate a,c diamide <=> adenosylcob(III)yrinate a,c-diamide + triphosphate(4-) | intracellular | 2.5.1.17 | bpr_I2401 | -
ATP:cobinamide Cobeta-adenosyltransferase | H(+) + cob(I)inamide + ATP <=> triphosphate(4-) + adenosylcobinamide | intracellular | 2.5.1.17 | bpr_I2401 or MetaCyc_GHKV_2427_MONOMER | -
ATP:cob(I)alamin Co-beta-adenosyltransferase | H(+) + ATP + cob(I)alamin <=> triphosphate(4-) + adenosylcobalamin | intracellular | 2.5.1.17 | MetaCyc_GHKV_2427_MONOMER | -
R04594 | alpha-ribazole + phosphate <=> alpha-ribazole 5'-phosphate(2-) + H2O | intracellular | 3.1.3.73 | bpr_I1985 | -
S-adenosyl-L-methionine:cobalt-precorrin-5B (C1)-methyltransferase | 2 H(+) + S-adenosyl-L-homocysteine + cobalt-precorrin-6A <=> S-adenosyl-L-methionine + Cobalt-precorrin 5B | intracellular | 2.1.1.195 | bpr_I1255 | -
coproporphyrinogen-III:S-adenosyl-L-methionine oxidoreductase(decarboxylating) | 2 CO(2) + 2 5'-deoxyadenosine + protoporphyrinogen(2-) + 2 L-methionine zwitterion <=> 2 S-adenosyl-L-methionine + coproporphyrinogen III(4-) | intracellular | 1.3.99.22 | bpr_I1348 or bpr_I2016 or MetaCyc_GHKV_1374_MONOMER or MetaCyc_GHKV_2041_MONOMER | -
Coproporphyrinogen:oxygen oxidoreductase(decarboxylating) | 2 H(+) + dioxygen + coproporphyrinogen III(4-) <=> 2 CO(2) + 2 H2O + protoporphyrinogen(2-) | intracellular | 1.3.3.3 | bpr_I1348 or bpr_I2016 | -
Uroporphyrinogen-III carboxy-lyase | 4 H(+) + uroporphyrinogen III(8-) <=> 4 CO(2) + coproporphyrinogen III(4-) | intracellular | 4.1.1.37 | - | -
protoheme ferro-lyase (protoporphyrin-forming) | 2 H(+) + heme b <=> Fe(2+) + Protoporphyrin | intracellular | 4.99.1.1 | - | -

Subsystem: Porphyrin and chlorophyll metabolism